A KEGG organism pathway
Organism: Listeria monocytogenes J0161 (Prokaryotes > Bacteria > Bacilli > Listeria)
The steps and any description are KEGG's general ones. This genome's genes are matched to them by orthology.

## Reaction sequence 1
1. Acetyl-[acyl-carrier protein] + Malonyl-[acyl-carrier protein] => Acetoacetyl-[acp]. Acetyl-[acyl-carrier protein] + Malonyl-[acyl-carrier protein] <=> Acetoacetyl-[acp] + CO2 + Acyl-carrier protein (R04355, EC 2.3.1.179). Catalysed by 3-oxoacyl-[acyl-carrier-protein] synthase II: LMOG_01011.
2. Acetoacetyl-[acp] <=> (3R)-3-Hydroxybutanoyl-[acyl-carrier protein]. (3R)-3-Hydroxybutanoyl-[acyl-carrier protein] + NADP+ <=> Acetoacetyl-[acp] + NADPH + H+ (R04533, EC 1.1.1.100). Catalysed by 3-oxoacyl-[acyl-carrier protein] reductase: LMOG_00309, LMOG_01433, LMOG_01676.
3. (3R)-3-Hydroxybutanoyl-[acyl-carrier protein] <=> But-2-enoyl-[acyl-carrier protein]. (3R)-3-Hydroxybutanoyl-[acyl-carrier protein] <=> But-2-enoyl-[acyl-carrier protein] + H2O (R04428, EC 4.2.1.59). Catalysed by 3-hydroxyacyl-[acyl-carrier-protein] dehydratase: LMOG_02336.
4. But-2-enoyl-[acyl-carrier protein] <=> Butyryl-[acp]. Butyryl-[acp] + NAD+ <=> But-2-enoyl-[acyl-carrier protein] + NADH + H+ (R04429, EC 1.3.1.9). Catalysed by enoyl-[acyl-carrier protein] reductase I: LMOG_00757; enoyl-[acyl-carrier protein] reductase II: LMOG_00925. Alternatively: Butyryl-[acp] + NADP+ <=> But-2-enoyl-[acyl-carrier protein] + NADPH + H+ (R04430, EC 1.3.1.10, 1.3.1.104). Catalysed by enoyl-[acyl-carrier protein] reductase I: LMOG_00757; enoyl-[acyl-carrier protein] reductase III: LMOG_02840.
5. Butyryl-[acp] + Malonyl-[acyl-carrier protein] => 3-Oxohexanoyl-[acp]. Butyryl-[acp] + Malonyl-[acyl-carrier protein] <=> 3-Oxohexanoyl-[acp] + CO2 + Acyl-carrier protein (R04952, EC 2.3.1.179). Catalysed by 3-oxoacyl-[acyl-carrier-protein] synthase II: LMOG_01011.
6. 3-Oxohexanoyl-[acp] <=> (3R)-3-Hydroxyhexanoyl-[acyl-carrier protein]. (3R)-3-Hydroxyhexanoyl-[acyl-carrier protein] + NADP+ <=> 3-Oxohexanoyl-[acp] + NADPH + H+ (R04953, EC 1.1.1.100). Catalysed by 3-oxoacyl-[acyl-carrier protein] reductase: LMOG_00309, LMOG_01433, LMOG_01676.
7. (3R)-3-Hydroxyhexanoyl-[acyl-carrier protein] <=> trans-Hex-2-enoyl-[acp]. (3R)-3-Hydroxyhexanoyl-[acyl-carrier protein] <=> trans-Hex-2-enoyl-[acp] + H2O (R04954, EC 4.2.1.59). Catalysed by 3-hydroxyacyl-[acyl-carrier-protein] dehydratase: LMOG_02336.
8. trans-Hex-2-enoyl-[acp] <=> Hexanoyl-[acp]. Hexanoyl-[acp] + NAD+ <=> trans-Hex-2-enoyl-[acp] + NADH + H+ (R04955, EC 1.3.1.9). Catalysed by enoyl-[acyl-carrier protein] reductase I: LMOG_00757; enoyl-[acyl-carrier protein] reductase II: LMOG_00925. Alternatively: Hexanoyl-[acp] + NADP+ <=> trans-Hex-2-enoyl-[acp] + NADPH + H+ (R04956, EC 1.3.1.10, 1.3.1.104). Catalysed by enoyl-[acyl-carrier protein] reductase I: LMOG_00757; enoyl-[acyl-carrier protein] reductase III: LMOG_02840.
9. Hexanoyl-[acp] + Malonyl-[acyl-carrier protein] => 3-Oxooctanoyl-[acp]. Hexanoyl-[acp] + Malonyl-[acyl-carrier protein] <=> 3-Oxooctanoyl-[acp] + CO2 + Acyl-carrier protein (R04957, EC 2.3.1.179). Catalysed by 3-oxoacyl-[acyl-carrier-protein] synthase II: LMOG_01011.
10. 3-Oxooctanoyl-[acp] <=> (3R)-3-Hydroxyoctanoyl-[acyl-carrier protein]. (3R)-3-Hydroxyoctanoyl-[acyl-carrier protein] + NADP+ <=> 3-Oxooctanoyl-[acp] + NADPH + H+ (R04536, EC 1.1.1.100). Catalysed by 3-oxoacyl-[acyl-carrier protein] reductase: LMOG_00309, LMOG_01433, LMOG_01676.
11. (3R)-3-Hydroxyoctanoyl-[acyl-carrier protein] <=> trans-Oct-2-enoyl-[acp]. (3R)-3-Hydroxyoctanoyl-[acyl-carrier protein] <=> trans-Oct-2-enoyl-[acp] + H2O (R04537, EC 4.2.1.59). Catalysed by 3-hydroxyacyl-[acyl-carrier-protein] dehydratase: LMOG_02336.
12. trans-Oct-2-enoyl-[acp] <=> Octanoyl-[acp]. Octanoyl-[acp] + NAD+ <=> trans-Oct-2-enoyl-[acp] + NADH + H+ (R04958, EC 1.3.1.9). Catalysed by enoyl-[acyl-carrier protein] reductase I: LMOG_00757; enoyl-[acyl-carrier protein] reductase II: LMOG_00925. Alternatively: Octanoyl-[acp] + NADP+ <=> trans-Oct-2-enoyl-[acp] + NADPH + H+ (R04959, EC 1.3.1.10, 1.3.1.104). Catalysed by enoyl-[acyl-carrier protein] reductase I: LMOG_00757; enoyl-[acyl-carrier protein] reductase III: LMOG_02840.
13. Octanoyl-[acp] + Malonyl-[acyl-carrier protein] => 3-Oxodecanoyl-[acp]. Octanoyl-[acp] + Malonyl-[acyl-carrier protein] <=> 3-Oxodecanoyl-[acp] + CO2 + Acyl-carrier protein (R04960, EC 2.3.1.179). Catalysed by 3-oxoacyl-[acyl-carrier-protein] synthase II: LMOG_01011.
14. 3-Oxodecanoyl-[acp] <=> (3R)-3-Hydroxydecanoyl-[acyl-carrier protein]. (3R)-3-Hydroxydecanoyl-[acyl-carrier protein] + NADP+ <=> 3-Oxodecanoyl-[acp] + NADPH (R04534, EC 1.1.1.100). Catalysed by 3-oxoacyl-[acyl-carrier protein] reductase: LMOG_00309, LMOG_01433, LMOG_01676.
15. (3R)-3-Hydroxydecanoyl-[acyl-carrier protein] <=> trans-Dec-2-enoyl-[acp]. (3R)-3-Hydroxydecanoyl-[acyl-carrier protein] <=> trans-Dec-2-enoyl-[acp] + H2O (R04535, EC 4.2.1.59). Catalysed by 3-hydroxyacyl-[acyl-carrier-protein] dehydratase: LMOG_02336.
16. trans-Dec-2-enoyl-[acp] <=> Decanoyl-[acp]. Decanoyl-[acp] + NAD+ <=> trans-Dec-2-enoyl-[acp] + NADH + H+ (R04961, EC 1.3.1.9). Catalysed by enoyl-[acyl-carrier protein] reductase I: LMOG_00757; enoyl-[acyl-carrier protein] reductase II: LMOG_00925. Alternatively: Decanoyl-[acp] + NADP+ <=> trans-Dec-2-enoyl-[acp] + NADPH + H+ (R04962, EC 1.3.1.10, 1.3.1.104). Catalysed by enoyl-[acyl-carrier protein] reductase I: LMOG_00757; enoyl-[acyl-carrier protein] reductase III: LMOG_02840.
17. Decanoyl-[acp] + Malonyl-[acyl-carrier protein] => 3-Oxododecanoyl-[acp]. Decanoyl-[acp] + Malonyl-[acyl-carrier protein] <=> 3-Oxododecanoyl-[acp] + CO2 + Acyl-carrier protein (R04963, EC 2.3.1.179). Catalysed by 3-oxoacyl-[acyl-carrier-protein] synthase II: LMOG_01011.
18. 3-Oxododecanoyl-[acp] <=> (3R)-3-Hydroxydodecanoyl-[acyl-carrier protein]. (3R)-3-Hydroxydodecanoyl-[acyl-carrier protein] + NADP+ <=> 3-Oxododecanoyl-[acp] + NADPH + H+ (R04964, EC 1.1.1.100). Catalysed by 3-oxoacyl-[acyl-carrier protein] reductase: LMOG_00309, LMOG_01433, LMOG_01676.
19. (3R)-3-Hydroxydodecanoyl-[acyl-carrier protein] <=> trans-Dodec-2-enoyl-[acp]. (3R)-3-Hydroxydodecanoyl-[acyl-carrier protein] <=> trans-Dodec-2-enoyl-[acp] + H2O (R04965, EC 4.2.1.59). Catalysed by 3-hydroxyacyl-[acyl-carrier-protein] dehydratase: LMOG_02336.
20. trans-Dodec-2-enoyl-[acp] <=> Dodecanoyl-[acyl-carrier protein]. Dodecanoyl-[acyl-carrier protein] + NAD+ <=> trans-Dodec-2-enoyl-[acp] + NADH + H+ (R04724, EC 1.3.1.9). Catalysed by enoyl-[acyl-carrier protein] reductase I: LMOG_00757; enoyl-[acyl-carrier protein] reductase II: LMOG_00925. Alternatively: Dodecanoyl-[acyl-carrier protein] + NADP+ <=> trans-Dodec-2-enoyl-[acp] + NADPH + H+ (R04725, EC 1.3.1.10, 1.3.1.104). Catalysed by enoyl-[acyl-carrier protein] reductase I: LMOG_00757; enoyl-[acyl-carrier protein] reductase III: LMOG_02840.
21. Dodecanoyl-[acyl-carrier protein] + Malonyl-[acyl-carrier protein] => 3-Oxotetradecanoyl-[acp]. Dodecanoyl-[acyl-carrier protein] + Malonyl-[acyl-carrier protein] <=> 3-Oxotetradecanoyl-[acp] + CO2 + Acyl-carrier protein (R04726, EC 2.3.1.179). Catalysed by 3-oxoacyl-[acyl-carrier-protein] synthase II: LMOG_01011.
22. 3-Oxotetradecanoyl-[acp] <=> (3R)-3-Hydroxytetradecanoyl-[acyl-carrier protein]. (3R)-3-Hydroxytetradecanoyl-[acyl-carrier protein] + NADP+ <=> 3-Oxotetradecanoyl-[acp] + NADPH + H+ (R04566, EC 1.1.1.100). Catalysed by 3-oxoacyl-[acyl-carrier protein] reductase: LMOG_00309, LMOG_01433, LMOG_01676.
23. (3R)-3-Hydroxytetradecanoyl-[acyl-carrier protein] <=> trans-Tetradec-2-enoyl-[acp]. (3R)-3-Hydroxytetradecanoyl-[acyl-carrier protein] <=> trans-Tetradec-2-enoyl-[acp] + H2O (R04568, EC 4.2.1.59). Catalysed by 3-hydroxyacyl-[acyl-carrier-protein] dehydratase: LMOG_02336.
24. trans-Tetradec-2-enoyl-[acp] <=> Tetradecanoyl-[acp]. Tetradecanoyl-[acp] + NAD+ <=> trans-Tetradec-2-enoyl-[acp] + NADH + H+ (R04966, EC 1.3.1.9). Catalysed by enoyl-[acyl-carrier protein] reductase I: LMOG_00757; enoyl-[acyl-carrier protein] reductase II: LMOG_00925. Alternatively: Tetradecanoyl-[acp] + NADP+ <=> trans-Tetradec-2-enoyl-[acp] + NADPH + H+ (R04967, EC 1.3.1.10, 1.3.1.104). Catalysed by enoyl-[acyl-carrier protein] reductase I: LMOG_00757; enoyl-[acyl-carrier protein] reductase III: LMOG_02840.
25. Tetradecanoyl-[acp] + Malonyl-[acyl-carrier protein] => 3-Oxohexadecanoyl-[acp]. Tetradecanoyl-[acp] + Malonyl-[acyl-carrier protein] <=> 3-Oxohexadecanoyl-[acp] + CO2 + Acyl-carrier protein (R04968, EC 2.3.1.179). Catalysed by 3-oxoacyl-[acyl-carrier-protein] synthase II: LMOG_01011.
26. 3-Oxohexadecanoyl-[acp] <=> (3R)-3-Hydroxypalmitoyl-[acyl-carrier protein]. (3R)-3-Hydroxypalmitoyl-[acyl-carrier protein] + NADP+ <=> 3-Oxohexadecanoyl-[acp] + NADPH + H+ (R04543, EC 1.1.1.100). Catalysed by 3-oxoacyl-[acyl-carrier protein] reductase: LMOG_00309, LMOG_01433, LMOG_01676.
27. (3R)-3-Hydroxypalmitoyl-[acyl-carrier protein] <=> trans-Hexadec-2-enoyl-[acp]. (3R)-3-Hydroxypalmitoyl-[acyl-carrier protein] <=> trans-Hexadec-2-enoyl-[acp] + H2O (R04544, EC 4.2.1.59). Catalysed by 3-hydroxyacyl-[acyl-carrier-protein] dehydratase: LMOG_02336.
28. trans-Hexadec-2-enoyl-[acp] <=> Hexadecanoyl-[acp]. Hexadecanoyl-[acp] + NAD+ <=> trans-Hexadec-2-enoyl-[acp] + NADH + H+ (R04969, EC 1.3.1.9). Catalysed by enoyl-[acyl-carrier protein] reductase I: LMOG_00757; enoyl-[acyl-carrier protein] reductase II: LMOG_00925. Alternatively: Hexadecanoyl-[acp] + NADP+ <=> trans-Hexadec-2-enoyl-[acp] + NADPH + H+ (R04970, EC 1.3.1.10, 1.3.1.104). Catalysed by enoyl-[acyl-carrier protein] reductase I: LMOG_00757; enoyl-[acyl-carrier protein] reductase III: LMOG_02840.

## Reaction sequence 2 (genes listed for only part of it)
1. Acetyl-CoA <=> Malonyl-CoA. ATP + Acetyl-CoA + HCO3- <=> ADP + Orthophosphate + Malonyl-CoA (R00742, EC 6.4.1.2). Catalysed by acetyl-CoA carboxylase, biotin carboxylase subunit: LMOG_00350; acetyl-CoA carboxylase carboxyl transferase subunit alpha: LMOG_00122; acetyl-CoA carboxylase carboxyl transferase subunit beta: LMOG_00121; acetyl-CoA carboxylase biotin carboxyl carrier protein: LMOG_00351.
2. Malonyl-CoA => Malonyl-[acyl-carrier protein]. Malonyl-CoA + Acyl-carrier protein <=> CoA + Malonyl-[acyl-carrier protein] (R01626, EC 2.3.1.39). Catalysed by [acyl-carrier-protein] S-malonyltransferase: LMOG_01432.
3. From the substrate of step 1: Acetyl-CoA => Acetyl-[acyl-carrier protein]. Reaction R01624. No gene is listed for this step.
4. Acetyl-[acyl-carrier protein] + Malonyl-[acyl-carrier protein] => Acetoacetyl-[acp]. Reaction R04355 (LMOG_01011), as in step 1 of reaction sequence 1.
  Alternative to steps 3-4: Acetyl-CoA + Malonyl-[acyl-carrier protein] => Acetoacetyl-[acp]. Acetyl-CoA + Malonyl-[acyl-carrier protein] <=> Acetoacetyl-[acp] + CoA + CO2 (R10707, EC 2.3.1.180). Catalysed by 3-oxoacyl-[acyl-carrier-protein] synthase III: LMOG_01010.

## Further reactions
  Acyl-[acyl-carrier protein] + Malonyl-[acyl-carrier protein] => 3-Oxoacyl-[acyl-carrier protein]. Acyl-[acyl-carrier protein] + Malonyl-[acyl-carrier protein] <=> 3-Oxoacyl-[acyl-carrier protein] + CO2 + Acyl-carrier protein (R02768, EC 2.3.1.179). Catalysed by 3-oxoacyl-[acyl-carrier-protein] synthase II: LMOG_01011.
  3-Oxoacyl-[acyl-carrier protein] <=> (3R)-3-Hydroxyacyl-[acyl-carrier protein]. (3R)-3-Hydroxyacyl-[acyl-carrier protein] + NADP+ <=> 3-Oxoacyl-[acyl-carrier protein] + NADPH + H+ (R02767, EC 1.1.1.100). Catalysed by 3-oxoacyl-[acyl-carrier protein] reductase: LMOG_00309, LMOG_01433, LMOG_01676.
  (3R)-3-Hydroxyacyl-[acyl-carrier protein] <=> trans-2,3-Dehydroacyl-[acyl-carrier protein]. (3R)-3-Hydroxyacyl-[acyl-carrier protein] <=> trans-2,3-Dehydroacyl-[acyl-carrier protein] + H2O (R10208, EC 4.2.1.59). Catalysed by 3-hydroxyacyl-[acyl-carrier-protein] dehydratase: LMOG_02336.
  trans-2,3-Dehydroacyl-[acyl-carrier protein] <=> Acyl-[acyl-carrier protein]. Acyl-[acyl-carrier protein] + NAD+ <=> trans-2,3-Dehydroacyl-[acyl-carrier protein] + NADH + H+ (R01403, EC 1.3.1.9). Catalysed by enoyl-[acyl-carrier protein] reductase I: LMOG_00757; enoyl-[acyl-carrier protein] reductase II: LMOG_00925.
  trans-2,3-Dehydroacyl-[acyl-carrier protein] <=> Acyl-[acyl-carrier protein]. Acyl-[acyl-carrier protein] + NADP+ <=> trans-2,3-Dehydroacyl-[acyl-carrier protein] + NADPH + H+ (R01404, EC 1.3.1.10, 1.3.1.104). Catalysed by enoyl-[acyl-carrier protein] reductase I: LMOG_00757; enoyl-[acyl-carrier protein] reductase III: LMOG_02840.
  Hexadecanoyl-[acp] + Malonyl-[acyl-carrier protein] => 3-Oxostearoyl-[acp]. Hexadecanoyl-[acp] + Malonyl-[acyl-carrier protein] <=> 3-Oxostearoyl-[acp] + Acyl-carrier protein + CO2 (R07762, EC 2.3.1.179). Catalysed by 3-oxoacyl-[acyl-carrier-protein] synthase II: LMOG_01011.
  3-Oxostearoyl-[acp] <=> (3R)-3-Hydroxyoctadecanoyl-[acyl-carrier protein]. 3-Oxostearoyl-[acp] + NADPH + H+ <=> (3R)-3-Hydroxyoctadecanoyl-[acyl-carrier protein] + NADP+ (R07763, EC 1.1.1.100). Catalysed by 3-oxoacyl-[acyl-carrier protein] reductase: LMOG_00309, LMOG_01433, LMOG_01676.
  (3R)-3-Hydroxyoctadecanoyl-[acyl-carrier protein] <=> (2E)-Octadecenoyl-[acp]. (3R)-3-Hydroxyoctadecanoyl-[acyl-carrier protein] <=> (2E)-Octadecenoyl-[acp] + H2O (R07764, EC 2.3.1.-, 4.2.1.-). Catalysed by 3-hydroxyacyl-[acyl-carrier-protein] dehydratase: LMOG_02336.
  (2E)-Octadecenoyl-[acp] <=> Octadecanoyl-[acyl-carrier protein]. (2E)-Octadecenoyl-[acp] + NADH + H+ <=> Octadecanoyl-[acyl-carrier protein] + NAD+ (R07765, EC 1.3.1.9). Catalysed by enoyl-[acyl-carrier protein] reductase I: LMOG_00757; enoyl-[acyl-carrier protein] reductase II: LMOG_00925.

## Other genes on the map
  LMOG_01434: acyl carrier protein [K02078]

Name of this pathway: Fatty acid biosynthesis - Listeria monocytogenes J0161
KEGG pathway lmj00061
Class: Metabolism > Lipid metabolism

## Modules complete in this genome
  Fatty acid biosynthesis, initiation (M00082)
  Fatty acid biosynthesis, elongation (M00083)
